Path2Models BMID000000140335: Lysine degradation
Organism: Prochlorococcus marinus (strain SARG / CCMP1375 / SS120)
3 reactions and 4 genes.
The model assigns no subsystems; reactions are grouped by the KEGG pathway of their KEGG reaction, so a group may be only a fragment of its pathway. Arrows are two-way because the pipeline did not curate directions.

1. R04313 (MNXR59624_i), EC 3.4.-.-
   2 H2O + Protein N6,N6,N6-trimethyl-L-lysine <-> N(6),N(6),N(6)-trimethyl-L-lysine + 2 protein polypeptide chain  (intracellular)
   Genes: Pro0817 or Pro0818

2. L-lysine carboxy-lyase (cadaverine-forming) (MNXR3346_i), EC 4.1.1.18
   H(+) + L-lysinium(1+) <-> CO(2) + cadaverine  (intracellular)
   Genes: Pro1112

3. 4-Trimethylammoniobutanal:NAD+ 1-oxidoreductase (MNXR6959_i), EC 1.2.1.3, 1.2.1.47
   H2O + NAD(+) + 4-trimethylammoniobutanal <-> 2 H(+) + NADH(2-) + 4-(trimethylammonio)butanoate  (intracellular)
   Genes: Pro0374